# Phospholipid Biosynthesis CL(10:0/18:1(9Z)/20:0/22:0) (PW757344)

Organism: Escherichia coli
Category: Metabolic

## Summary
Phospholipids are membrane components in E. coli. The major phospholipids of E. coli are phosphatidylethanolamine, phosphatidylglycerol and cardiolipin. All phospholipids contain sn-glycerol-3-phosphate esterified with fatty acids at the sn-1 and sn-2 positions. The reaction starts from a glycerone phosphate (dihydroxyacetone phosphate) produced in glycolysis. The glycerone phosphate is transformed to a sn-glycerol 3-phosphate (glycerol 3 phosphate) by NADPH driven glycerol-3-phosphate dehydrogenase. Sn-glycerol 3-phosphate is transformed to a 1-acyl-sn-glycerol 3-phosphate(1-oleyl-2-lyso-phosphatidate , 1-palmitoylglycerol 3-phosphate , 1-stearoyl-sn-glycerol 3-phosphate). This can be achieve by a sn-glycerol-3-phosphate 1-0-acyltransferase that interacts either with a long-chain acyl-CoA or with an acyl-[acp]. The 1-acyl-sn-glycerol 3-phosphate is transformed into a 1,2-diacyl-sn-glycerol 3-phosphate through a 1-acylglycerol-3-phosphate O-acyltransferase. This compound is then converted into a CPD-diacylglycerol through a CTP (phosphatidate cytididyltransferase. CPD-diacylglycerol can be transformed either to a L-1-phosphatidylserine or a L-1-phosphatidylglycerol-phosphate through a phosphatidylserine synthase or a phosphatidylglycerophosphate synthase respectively. The L-1-phosphatidylserine transforms into L-1-phosphatidylethanolamine through a phosphatidylserine decarboxylase, o the other hand L-1-phosphatidylglycerol-phosphate gets transformed into a L-1-phosphatidyl-glycerol through a phosphatidylglycerophosphatase. These 2 products combines produce a cardiolipin and a ethanolamine. The L-1 phosphatidyl-glycerol can also interact with cardiolipin synthase resulting in a glycerol and a cardiolipin.

## References
PMID 26443744